Thiamine metabolism in Homo sapiens
Subsystem of blankName (saracardoso/Metabolic_Models), a genome-scale metabolic model of Homo sapiens. It holds 6 reactions and 3 genes.

reaction | equation | compartment | EC | gene rule | PMID
MAR08744 | H2O + thiamin-PP -> H+ + Pi + thiamin-P | mitochondria | - | NTPCR | -
MAR04204 | ATP + thiamin -> AMP + H+ + thiamin-PP | cytosol | 2.7.6.2 | TPK1 | -
MAR04206 | ATP + thiamin-PP -> ADP + thiamin-PPP | cytosol | 2.7.6.2 | TPK1 | -
MAR04207 | H2O + thiamin-PPP -> H+ + Pi + thiamin-PP | cytosol | 3.6.1.28 | THTPA | - Closed in the default model.
MAR04208 | H2O + thiamin-PP -> H+ + Pi + thiamin-P | cytosol | 3.6.1.15 | NTPCR | -
MAR08748 | H2O + thiamin-P -> Pi + thiamin | cytosol | - | - | - Closed in the default model.